One subsystem of SRR9205537.asm1 (Gibbons-Lab/2021_microbiome_course_data), a genome-scale metabolic model of an organism or community that the file does not name: 3 reactions and 4 genes.
The model file names no subsystems; reactions are grouped by the subsystem or pathway that their identifiers have in BiGG, VMH, KEGG or MetaCyc, so a group may be only a fragment of its pathway.

1. Phosphoribosylamine---glycine ligase, EC 6.3.4.13
   ATP + Glycine + 5-Phospho-beta-D-ribosylamine ⇌ ADP + N1-(5-Phospho-D-ribosyl)glycinamide + H+ + Phosphate  (cytosol)
   Genes: k141_5_14

2. Phosphoribosylformylglycinamidine cyclo-ligase, EC 6.3.3.1
   ATP + 2-(Formamido)-N1-(5-phospho-D-ribosyl)acetamidine → ADP + 5-amino-1-(5-phospho-D-ribosyl)imidazole + Phosphate + H+  (cytosol)
   Genes: k141_5_17

3. Phosphoribosylaminoimidazole carboxylase  ATP dependent
   5-amino-1-(5-phospho-D-ribosyl)imidazole + ATP + CO2 + H2O → 5-amino-1-(5-phospho-D-ribosyl)imidazole-4-carboxylate + ADP + 2 H+ + Phosphate  (cytosol)
   Genes: k141_5_21 and k141_5_22

Subsystem: Purine metabolism (De novo)